Pentose and glucuronate interconversions - Helicobacter pylori Puno135
KEGG pathway heu00040
Organism: Helicobacter pylori Puno135 (Prokaryotes > Bacteria > Campylobacterota > Helicobacter)
Projected from a reference pathway through KEGG orthologs, so not all of it need apply to this organism.
Class: Metabolism > Carbohydrate metabolism

[Reactions]
* D-Glucose 1-phosphate => UDP-glucose. UTP + D-Glucose 1-phosphate <=> Diphosphate + UDP-glucose (R00289, EC 2.7.7.9). Catalysed by UTP--glucose-1-phosphate uridylyltransferase: HPPN135_03190.
* D-Ribulose 5-phosphate <=> D-Xylulose 5-phosphate (R01529, EC 5.1.3.1). Catalysed by ribulose-phosphate 3-epimerase: HPPN135_07825.
* D-Ribulose 1-phosphate <=> Glycerone phosphate + Glycolaldehyde (R12696, EC 4.1.2.17). Catalysed by L-fuculose-phosphate aldolase: HPPN135_00570.
